A KEGG organism pathway
Organism: Thiocystis violascens (Prokaryotes > Bacteria > other Gammaproteobacteria > Thiocystis)
Genes are placed on KEGG's reference pathway by orthology. The organism may not use every step.

## Reaction sequence 1
1) Acetyl-[acyl-carrier protein] + Malonyl-[acyl-carrier protein] => Acetoacetyl-[acp]. Acetyl-[acyl-carrier protein] + Malonyl-[acyl-carrier protein] <=> Acetoacetyl-[acp] + CO2 + Acyl-carrier protein (R04355, EC 2.3.1.179, 2.3.1.41). Catalysed by 3-oxoacyl-[acyl-carrier-protein] synthase I: Thivi_2254; 3-oxoacyl-[acyl-carrier-protein] synthase II: Thivi_0020.
2) Acetoacetyl-[acp] => (3R)-3-Hydroxybutanoyl-[acyl-carrier protein]. (3R)-3-Hydroxybutanoyl-[acyl-carrier protein] + NADP+ <=> Acetoacetyl-[acp] + NADPH + H+ (R04533, EC 1.1.1.100). Catalysed by 3-oxoacyl-[acyl-carrier protein] reductase: Thivi_0018, Thivi_3267.
3) (3R)-3-Hydroxybutanoyl-[acyl-carrier protein] => But-2-enoyl-[acyl-carrier protein]. (3R)-3-Hydroxybutanoyl-[acyl-carrier protein] <=> But-2-enoyl-[acyl-carrier protein] + H2O (R04428, EC 4.2.1.59). Catalysed by 3-hydroxyacyl-[acyl-carrier protein] dehydratase / trans-2-decenoyl-[acyl-carrier protein] isomerase: Thivi_1007; 3-hydroxyacyl-[acyl-carrier-protein] dehydratase: Thivi_2250, Thivi_2756.
4) But-2-enoyl-[acyl-carrier protein] => Butyryl-[acp]. Butyryl-[acp] + NAD+ <=> But-2-enoyl-[acyl-carrier protein] + NADH + H+ (R04429, EC 1.3.1.9). Catalysed by enoyl-[acyl-carrier protein] reductase I: Thivi_0899, Thivi_0978. Alternatively: Butyryl-[acp] + NADP+ <=> But-2-enoyl-[acyl-carrier protein] + NADPH + H+ (R04430, EC 1.3.1.10). Catalysed by enoyl-[acyl-carrier protein] reductase I: Thivi_0899, Thivi_0978.
5) Butyryl-[acp] + Malonyl-[acyl-carrier protein] => 3-Oxohexanoyl-[acp]. Butyryl-[acp] + Malonyl-[acyl-carrier protein] <=> 3-Oxohexanoyl-[acp] + CO2 + Acyl-carrier protein (R04952, EC 2.3.1.179, 2.3.1.41). Catalysed by 3-oxoacyl-[acyl-carrier-protein] synthase I: Thivi_2254; 3-oxoacyl-[acyl-carrier-protein] synthase II: Thivi_0020.
6) 3-Oxohexanoyl-[acp] => (3R)-3-Hydroxyhexanoyl-[acyl-carrier protein]. (3R)-3-Hydroxyhexanoyl-[acyl-carrier protein] + NADP+ <=> 3-Oxohexanoyl-[acp] + NADPH + H+ (R04953, EC 1.1.1.100). Catalysed by 3-oxoacyl-[acyl-carrier protein] reductase: Thivi_0018, Thivi_3267.
7) (3R)-3-Hydroxyhexanoyl-[acyl-carrier protein] => trans-Hex-2-enoyl-[acp]. (3R)-3-Hydroxyhexanoyl-[acyl-carrier protein] <=> trans-Hex-2-enoyl-[acp] + H2O (R04954, EC 4.2.1.59). Catalysed by 3-hydroxyacyl-[acyl-carrier protein] dehydratase / trans-2-decenoyl-[acyl-carrier protein] isomerase: Thivi_1007; 3-hydroxyacyl-[acyl-carrier-protein] dehydratase: Thivi_2250, Thivi_2756.
8) trans-Hex-2-enoyl-[acp] => Hexanoyl-[acp]. Hexanoyl-[acp] + NAD+ <=> trans-Hex-2-enoyl-[acp] + NADH + H+ (R04955, EC 1.3.1.9). Catalysed by enoyl-[acyl-carrier protein] reductase I: Thivi_0899, Thivi_0978. Alternatively: Hexanoyl-[acp] + NADP+ <=> trans-Hex-2-enoyl-[acp] + NADPH + H+ (R04956, EC 1.3.1.10). Catalysed by enoyl-[acyl-carrier protein] reductase I: Thivi_0899, Thivi_0978.
9) Hexanoyl-[acp] + Malonyl-[acyl-carrier protein] => 3-Oxooctanoyl-[acp]. Hexanoyl-[acp] + Malonyl-[acyl-carrier protein] <=> 3-Oxooctanoyl-[acp] + CO2 + Acyl-carrier protein (R04957, EC 2.3.1.179, 2.3.1.41). Catalysed by 3-oxoacyl-[acyl-carrier-protein] synthase I: Thivi_2254; 3-oxoacyl-[acyl-carrier-protein] synthase II: Thivi_0020.
10) 3-Oxooctanoyl-[acp] => (3R)-3-Hydroxyoctanoyl-[acyl-carrier protein]. (3R)-3-Hydroxyoctanoyl-[acyl-carrier protein] + NADP+ <=> 3-Oxooctanoyl-[acp] + NADPH + H+ (R04536, EC 1.1.1.100). Catalysed by 3-oxoacyl-[acyl-carrier protein] reductase: Thivi_0018, Thivi_3267.
11) (3R)-3-Hydroxyoctanoyl-[acyl-carrier protein] => trans-Oct-2-enoyl-[acp]. (3R)-3-Hydroxyoctanoyl-[acyl-carrier protein] <=> trans-Oct-2-enoyl-[acp] + H2O (R04537, EC 4.2.1.59). Catalysed by 3-hydroxyacyl-[acyl-carrier protein] dehydratase / trans-2-decenoyl-[acyl-carrier protein] isomerase: Thivi_1007; 3-hydroxyacyl-[acyl-carrier-protein] dehydratase: Thivi_2250, Thivi_2756.
12) trans-Oct-2-enoyl-[acp] => Octanoyl-[acp]. Octanoyl-[acp] + NAD+ <=> trans-Oct-2-enoyl-[acp] + NADH + H+ (R04958, EC 1.3.1.9). Catalysed by enoyl-[acyl-carrier protein] reductase I: Thivi_0899, Thivi_0978. Alternatively: Octanoyl-[acp] + NADP+ <=> trans-Oct-2-enoyl-[acp] + NADPH + H+ (R04959, EC 1.3.1.10). Catalysed by enoyl-[acyl-carrier protein] reductase I: Thivi_0899, Thivi_0978.
13) Octanoyl-[acp] + Malonyl-[acyl-carrier protein] => 3-Oxodecanoyl-[acp]. Octanoyl-[acp] + Malonyl-[acyl-carrier protein] <=> 3-Oxodecanoyl-[acp] + CO2 + Acyl-carrier protein (R04960, EC 2.3.1.179, 2.3.1.41). Catalysed by 3-oxoacyl-[acyl-carrier-protein] synthase I: Thivi_2254; 3-oxoacyl-[acyl-carrier-protein] synthase II: Thivi_0020.
14) 3-Oxodecanoyl-[acp] => (3R)-3-Hydroxydecanoyl-[acyl-carrier protein]. (3R)-3-Hydroxydecanoyl-[acyl-carrier protein] + NADP+ <=> 3-Oxodecanoyl-[acp] + NADPH (R04534, EC 1.1.1.100). Catalysed by 3-oxoacyl-[acyl-carrier protein] reductase: Thivi_0018, Thivi_3267.
15) (3R)-3-Hydroxydecanoyl-[acyl-carrier protein] => trans-Dec-2-enoyl-[acp]. (3R)-3-Hydroxydecanoyl-[acyl-carrier protein] <=> trans-Dec-2-enoyl-[acp] + H2O (R04535, EC 4.2.1.59). Catalysed by 3-hydroxyacyl-[acyl-carrier protein] dehydratase / trans-2-decenoyl-[acyl-carrier protein] isomerase: Thivi_1007; 3-hydroxyacyl-[acyl-carrier-protein] dehydratase: Thivi_2250, Thivi_2756.
16) trans-Dec-2-enoyl-[acp] => Decanoyl-[acp]. Decanoyl-[acp] + NAD+ <=> trans-Dec-2-enoyl-[acp] + NADH + H+ (R04961, EC 1.3.1.9). Catalysed by enoyl-[acyl-carrier protein] reductase I: Thivi_0899, Thivi_0978. Alternatively: Decanoyl-[acp] + NADP+ <=> trans-Dec-2-enoyl-[acp] + NADPH + H+ (R04962, EC 1.3.1.10). Catalysed by enoyl-[acyl-carrier protein] reductase I: Thivi_0899, Thivi_0978.
17) Decanoyl-[acp] + Malonyl-[acyl-carrier protein] => 3-Oxododecanoyl-[acp]. Decanoyl-[acp] + Malonyl-[acyl-carrier protein] <=> 3-Oxododecanoyl-[acp] + CO2 + Acyl-carrier protein (R04963, EC 2.3.1.179, 2.3.1.41). Catalysed by 3-oxoacyl-[acyl-carrier-protein] synthase I: Thivi_2254; 3-oxoacyl-[acyl-carrier-protein] synthase II: Thivi_0020.
18) 3-Oxododecanoyl-[acp] => (3R)-3-Hydroxydodecanoyl-[acyl-carrier protein]. (3R)-3-Hydroxydodecanoyl-[acyl-carrier protein] + NADP+ <=> 3-Oxododecanoyl-[acp] + NADPH + H+ (R04964, EC 1.1.1.100). Catalysed by 3-oxoacyl-[acyl-carrier protein] reductase: Thivi_0018, Thivi_3267.
19) (3R)-3-Hydroxydodecanoyl-[acyl-carrier protein] => trans-Dodec-2-enoyl-[acp]. (3R)-3-Hydroxydodecanoyl-[acyl-carrier protein] <=> trans-Dodec-2-enoyl-[acp] + H2O (R04965, EC 4.2.1.59). Catalysed by 3-hydroxyacyl-[acyl-carrier protein] dehydratase / trans-2-decenoyl-[acyl-carrier protein] isomerase: Thivi_1007; 3-hydroxyacyl-[acyl-carrier-protein] dehydratase: Thivi_2250, Thivi_2756.
20) trans-Dodec-2-enoyl-[acp] => Dodecanoyl-[acyl-carrier protein]. Dodecanoyl-[acyl-carrier protein] + NAD+ <=> trans-Dodec-2-enoyl-[acp] + NADH + H+ (R04724, EC 1.3.1.9). Catalysed by enoyl-[acyl-carrier protein] reductase I: Thivi_0899, Thivi_0978. Alternatively: Dodecanoyl-[acyl-carrier protein] + NADP+ <=> trans-Dodec-2-enoyl-[acp] + NADPH + H+ (R04725, EC 1.3.1.10). Catalysed by enoyl-[acyl-carrier protein] reductase I: Thivi_0899, Thivi_0978.
21) Dodecanoyl-[acyl-carrier protein] + Malonyl-[acyl-carrier protein] => 3-Oxotetradecanoyl-[acp]. Dodecanoyl-[acyl-carrier protein] + Malonyl-[acyl-carrier protein] <=> 3-Oxotetradecanoyl-[acp] + CO2 + Acyl-carrier protein (R04726, EC 2.3.1.179, 2.3.1.41). Catalysed by 3-oxoacyl-[acyl-carrier-protein] synthase I: Thivi_2254; 3-oxoacyl-[acyl-carrier-protein] synthase II: Thivi_0020.
22) 3-Oxotetradecanoyl-[acp] => (3R)-3-Hydroxytetradecanoyl-[acyl-carrier protein]. (3R)-3-Hydroxytetradecanoyl-[acyl-carrier protein] + NADP+ <=> 3-Oxotetradecanoyl-[acp] + NADPH + H+ (R04566, EC 1.1.1.100). Catalysed by 3-oxoacyl-[acyl-carrier protein] reductase: Thivi_0018, Thivi_3267.
23) (3R)-3-Hydroxytetradecanoyl-[acyl-carrier protein] => trans-Tetradec-2-enoyl-[acp]. (3R)-3-Hydroxytetradecanoyl-[acyl-carrier protein] <=> trans-Tetradec-2-enoyl-[acp] + H2O (R04568, EC 4.2.1.59). Catalysed by 3-hydroxyacyl-[acyl-carrier protein] dehydratase / trans-2-decenoyl-[acyl-carrier protein] isomerase: Thivi_1007; 3-hydroxyacyl-[acyl-carrier-protein] dehydratase: Thivi_2250, Thivi_2756.
24) trans-Tetradec-2-enoyl-[acp] => Tetradecanoyl-[acp]. Tetradecanoyl-[acp] + NAD+ <=> trans-Tetradec-2-enoyl-[acp] + NADH + H+ (R04966, EC 1.3.1.9). Catalysed by enoyl-[acyl-carrier protein] reductase I: Thivi_0899, Thivi_0978. Alternatively: Tetradecanoyl-[acp] + NADP+ <=> trans-Tetradec-2-enoyl-[acp] + NADPH + H+ (R04967, EC 1.3.1.10). Catalysed by enoyl-[acyl-carrier protein] reductase I: Thivi_0899, Thivi_0978.
25) Tetradecanoyl-[acp] + Malonyl-[acyl-carrier protein] => 3-Oxohexadecanoyl-[acp]. Tetradecanoyl-[acp] + Malonyl-[acyl-carrier protein] <=> 3-Oxohexadecanoyl-[acp] + CO2 + Acyl-carrier protein (R04968, EC 2.3.1.179, 2.3.1.41). Catalysed by 3-oxoacyl-[acyl-carrier-protein] synthase I: Thivi_2254; 3-oxoacyl-[acyl-carrier-protein] synthase II: Thivi_0020.
26) 3-Oxohexadecanoyl-[acp] => (3R)-3-Hydroxypalmitoyl-[acyl-carrier protein]. (3R)-3-Hydroxypalmitoyl-[acyl-carrier protein] + NADP+ <=> 3-Oxohexadecanoyl-[acp] + NADPH + H+ (R04543, EC 1.1.1.100). Catalysed by 3-oxoacyl-[acyl-carrier protein] reductase: Thivi_0018, Thivi_3267.
27) (3R)-3-Hydroxypalmitoyl-[acyl-carrier protein] => trans-Hexadec-2-enoyl-[acp]. (3R)-3-Hydroxypalmitoyl-[acyl-carrier protein] <=> trans-Hexadec-2-enoyl-[acp] + H2O (R04544, EC 4.2.1.59). Catalysed by 3-hydroxyacyl-[acyl-carrier protein] dehydratase / trans-2-decenoyl-[acyl-carrier protein] isomerase: Thivi_1007; 3-hydroxyacyl-[acyl-carrier-protein] dehydratase: Thivi_2250, Thivi_2756.
28) trans-Hexadec-2-enoyl-[acp] => Hexadecanoyl-[acp]. Hexadecanoyl-[acp] + NAD+ <=> trans-Hexadec-2-enoyl-[acp] + NADH + H+ (R04969, EC 1.3.1.9). Catalysed by enoyl-[acyl-carrier protein] reductase I: Thivi_0899, Thivi_0978. Alternatively: Hexadecanoyl-[acp] + NADP+ <=> trans-Hexadec-2-enoyl-[acp] + NADPH + H+ (R04970, EC 1.3.1.10). Catalysed by enoyl-[acyl-carrier protein] reductase I: Thivi_0899, Thivi_0978.

## Reaction sequence 2 (genes listed for only part of it)
1) Acetyl-CoA => Malonyl-CoA. ATP + Acetyl-CoA + HCO3- <=> ADP + Orthophosphate + Malonyl-CoA (R00742, EC 6.4.1.2). Catalysed by acetyl-CoA carboxylase, biotin carboxylase subunit: Thivi_1101; acetyl-CoA carboxylase carboxyl transferase subunit alpha: Thivi_0840; acetyl-CoA carboxylase carboxyl transferase subunit beta: Thivi_0915; acetyl-CoA carboxylase biotin carboxyl carrier protein: Thivi_1100.
2) Malonyl-CoA => Malonyl-[acyl-carrier protein]. Malonyl-CoA + Acyl-carrier protein <=> CoA + Malonyl-[acyl-carrier protein] (R01626, EC 2.3.1.39). Catalysed by [acyl-carrier-protein] S-malonyltransferase: Thivi_0017.
3) From the substrate of step 1: Acetyl-CoA => Acetyl-[acyl-carrier protein]. Reaction R01624. No gene is listed for this step.
4) Acetyl-[acyl-carrier protein] + Malonyl-[acyl-carrier protein] => Acetoacetyl-[acp]. Reaction R04355 (Thivi_2254, Thivi_0020), as in step 1 of reaction sequence 1.
- Alternative to steps 3-4: Acetyl-CoA + Malonyl-[acyl-carrier protein] => Acetoacetyl-[acp]. Acetyl-CoA + Malonyl-[acyl-carrier protein] <=> Acetoacetyl-[acp] + CoA + CO2 (R10707, EC 2.3.1.180). Catalysed by 3-oxoacyl-[acyl-carrier-protein] synthase III: Thivi_0016.

## Further reactions
- 3-Oxohexanoyl-CoA <=> Butanoyl-CoA + Acetyl-CoA. Acetyl-CoA + Butanoyl-CoA <=> CoA + 3-Oxohexanoyl-CoA (R01177, EC 2.3.1.9). Catalysed by acetyl-CoA C-acetyltransferase: Thivi_3439.
- Acetoacetyl-CoA <=> Acetyl-CoA. 2 Acetyl-CoA <=> CoA + Acetoacetyl-CoA (R00238, EC 2.3.1.9). Catalysed by acetyl-CoA C-acetyltransferase: Thivi_3439.
- Hexadecanoic acid => Palmitoyl-CoA. ATP + Hexadecanoic acid + CoA <=> AMP + Palmitoyl-CoA + Diphosphate (R01280, EC 6.2.1.3). Catalysed by long-chain-fatty-acid---CoA ligase: Thivi_0989, Thivi_3753.
- Hexadecanoyl-[acp] => 3-Oxostearoyl-[acp]. Hexadecanoyl-[acp] + Malonyl-[acyl-carrier protein] <=> 3-Oxostearoyl-[acp] + Acyl-carrier protein + CO2 (R07762, EC 2.3.1.179, 2.3.1.41). Catalysed by 3-oxoacyl-[acyl-carrier-protein] synthase I: Thivi_2254; 3-oxoacyl-[acyl-carrier-protein] synthase II: Thivi_0020.
- 3-Oxostearoyl-[acp] => (3R)-3-Hydroxyoctadecanoyl-[acyl-carrier protein]. 3-Oxostearoyl-[acp] + NADPH + H+ <=> (3R)-3-Hydroxyoctadecanoyl-[acyl-carrier protein] + NADP+ (R07763, EC 1.1.1.100). Catalysed by 3-oxoacyl-[acyl-carrier protein] reductase: Thivi_0018, Thivi_3267.
- (3R)-3-Hydroxyoctadecanoyl-[acyl-carrier protein] => (2E)-Octadecenoyl-[acp]. (3R)-3-Hydroxyoctadecanoyl-[acyl-carrier protein] <=> (2E)-Octadecenoyl-[acp] + H2O (R07764, EC 2.3.1.-, 4.2.1.-). Catalysed by 3-hydroxyacyl-[acyl-carrier-protein] dehydratase: Thivi_2250, Thivi_2756.
- (2E)-Octadecenoyl-[acp] => Octadecanoyl-[acyl-carrier protein]. (2E)-Octadecenoyl-[acp] + NADH + H+ <=> Octadecanoyl-[acyl-carrier protein] + NAD+ (R07765, EC 1.3.1.9). Catalysed by enoyl-[acyl-carrier protein] reductase I: Thivi_0899, Thivi_0978.
- Links Stearoyl-CoA and Oleoyl-CoA. Stearoyl-CoA + 2 Ferrocytochrome b5 + Oxygen + 2 H+ <=> Oleoyl-CoA + 2 Ferricytochrome b5 + 2 H2O (R02222, EC 1.14.19.1). Catalysed by stearoyl-CoA desaturase (Delta-9 desaturase): Thivi_3472.

Name of this pathway: Fatty acid metabolism - Thiocystis violascens
KEGG pathway tvi01212
Class: Pathway map

## Modules complete in this genome
- beta-Oxidation, acyl-CoA synthesis (M00086)
- Fatty acid biosynthesis, initiation (M00082)
- Fatty acid biosynthesis, elongation (M00083)
